Organism: Alistipes onderdonkii WAL 8169 = DSM 19147
Category: Metabolite Pathway / Metabolic
Propagated by homology from SMP0000853

Summary:
The biosynthesis of glutathione starts with the introduction of L-glutamic acid through either a glutamate:sodium symporter, glutamate / aspartate : H+ symporter GltP or a glutamate / aspartate ABC transporter. Once in the cytoplasm, L-glutamice acid reacts with L-cysteine through an ATP glutamate-cysteine ligase resulting in gamma-glutamylcysteine. This compound reacts which Glycine through an ATP driven glutathione synthetase thus catabolizing Glutathione. This compound is metabolized through a spontaneous reaction with an oxidized glutaredoxin resulting in a reduced glutaredoxin and an oxidized glutathione. This compound is reduced by a NADPH glutathione reductase resulting in a glutathione. Glutathione can then be degraded into various different glutathione containing compounds by reacting with a napthalene or Bromobenzene-2,3-oxide through a glutathione S-transferase.

Pathway: Glutathione Metabolism (SMP0451142)